Model Exported from COBRA Toolbox (duartetorreserick/Genome-scale_metabolic_reconstruction), a genome-scale metabolic model of an organism or community that the file does not name: subsystems with one or two reactions (part 1 of 3)
The model file names no subsystems; reactions are grouped by the subsystem or pathway that their identifiers have in BiGG, VMH, KEGG or MetaCyc, so a group may be only a fragment of its pathway.

phospholipases
- a phosphatidylcholine + H2O => H+ + a 1,2-diacyl-sn-glycerol + phosphocholine in the cytosol. Phosphatidylcholine cholinephosphohydrolase (EC 3.1.4.3), encoded by G_PHVUL.010G033400 [PHVUL.010G033400] or G_PHVUL.L001661 [PHVUL.L001661] or G_PHVUL.009G165500 [PHVUL.009G165500] or G_PHVUL.006G066522 [PHVUL.006G066522] or G_PHVUL.006G066600 [PHVUL.006G066600] or G_PHVUL.006G014100 [PHVUL.006G014100] or G_PHVUL.006G079000 [PHVUL.006G079000].

GDP-L-galactose biosynthesis
- GDP-alpha-D-mannose <=> GDP-beta-L-gulose in the cytosol. rxn07487, encoded by G_PHVUL.007G187300 [PHVUL.007G187300] or G_PHVUL.006G101600 [PHVUL.006G101600].
- GDP-alpha-D-mannose <=> GDP-beta-L-galactose in the cytosol. GDPmannose 3,5-epimerase (EC 5.1.3.18), encoded by G_PHVUL.006G101600 [PHVUL.006G101600] or G_PHVUL.007G187300 [PHVUL.007G187300].

superpathway of tetrahydrofolate biosynthesis and salvage
- N1-(5-phospho-beta-D-ribosyl)glycinamide + an N10-formyltetrahydrofolate => H+ + N2-formyl-N1-(5-phospho-beta-D-ribosyl)glycinamide + a tetrahydrofolate in the cytosol. 10-Formyltetrahydrofolate:5'-phosphoribosylglycinamide (EC 2.1.2.2), encoded by G_PHVUL.001G115300 [PHVUL.001G115300] or G_PHVUL.002G266400 [PHVUL.002G266400].

acetoacetate degradation (to acetyl CoA)
- 2 acetyl-CoA <=> acetoacetyl-CoA + CoA in the cytosol. Acetyl-CoA:acetyl-CoA C-acetyltransferase (EC 2.3.1.16, 2.3.1.9), encoded by G_PHVUL.008G161300 [PHVUL.008G161300] or G_PHVUL.008G288400 [PHVUL.008G288400] or G_PHVUL.003G087600 [PHVUL.003G087600].

Phenylpropanoid biosynthesis
- coniferyl alcohol + UDP-alpha-D-glucose => H+ + coniferin + UDP in the cytosol. 2.4.1.111-RXN, encoded by G_PHVUL.003G097400 [PHVUL.003G097400] or G_PHVUL.003G046900 [PHVUL.003G046900] or G_PHVUL.003G097200 [PHVUL.003G097200] or G_PHVUL.003G047000 [PHVUL.003G047000] or G_PHVUL.008G131100 [PHVUL.008G131100] or G_PHVUL.008G130100 [PHVUL.008G130100] or G_PHVUL.002G093300 [PHVUL.002G093300] or G_PHVUL.002G093400 [PHVUL.002G093400] or G_PHVUL.002G094950 [PHVUL.002G094950] or G_PHVUL.002G054100 [PHVUL.002G054100].
- H+ + NADPH + cinnamoyl-CoA => CoA + NADP+ + cinnamaldehyde in the cytosol. cinnamaldehyde:NADP+ oxidoreductase (CoA-cinnamoylating) (EC 1.2.1.44), encoded by G_PHVUL.010G160700 [PHVUL.010G160700] or G_PHVUL.010G159000 [PHVUL.010G159000] or G_PHVUL.005G182100 [PHVUL.005G182100] or G_PHVUL.008G257700 [PHVUL.008G257700] or G_PHVUL.008G257800 [PHVUL.008G257800] or G_PHVUL.008G257900 [PHVUL.008G257900] or G_PHVUL.008G258000 [PHVUL.008G258000] or G_PHVUL.004G012500 [PHVUL.004G012500].

(aminomethyl)phosphonate degradation
- H2O + diphosphate => H+ + 2 phosphate in the cytosol. Pyrophosphate phosphohydrolase (EC 3.6.1.1), encoded by G_PHVUL.010G140900 [PHVUL.010G140900] or G_PHVUL.010G141200 [PHVUL.010G141200] or G_PHVUL.010G164900 [PHVUL.010G164900] or G_PHVUL.010G140700 [PHVUL.010G140700] or G_PHVUL.010G140800 [PHVUL.010G140800] or G_PHVUL.010G141050 [PHVUL.010G141050] or G_PHVUL.010G120800 [PHVUL.010G120800] or G_PHVUL.003G171500 [PHVUL.003G171500] or G_PHVUL.003G205800 [PHVUL.003G205800] or G_PHVUL.009G259900 [PHVUL.009G259900] or G_PHVUL.005G160800 [PHVUL.005G160800] or G_PHVUL.005G160900 [PHVUL.005G160900] or G_PHVUL.011G003300 [PHVUL.011G003300] or G_PHVUL.004G032300 [PHVUL.004G032300] or G_PHVUL.007G158400 [PHVUL.007G158400] or G_PHVUL.001G059800 [PHVUL.001G059800] or G_PHVUL.001G170300 [PHVUL.001G170300] or G_PHVUL.006G198500 [PHVUL.006G198500] or G_PHVUL.002G032700 [PHVUL.002G032700] or G_PHVUL.002G304600 [PHVUL.002G304600].

sorbitol biosynthesis II
- D-glucopyranose + keto-D-fructose <=> D-glucono-1,5-lactone + D-sorbitol in the cytosol. 1.1.99.28-RXN, encoded by G_PHVUL.005G150400 [PHVUL.005G150400].

Tryptophan metabolism
- CoA + NAD+ + 2-oxoadipate => NADH + glutaryl-CoA + CO2 in the cytosol. 2-KETO-ADIPATE-DEHYDROG-RXN (EC 1.2.1.-), no gene assigned.

reductive TCA cycle I
- ATP + CoA + citrate => ADP + phosphate + acetyl-CoA + oxaloacetate in the cytosol. ATP:citrate oxaloacetate-lyase ((pro-3S)-CH2COO- ->acetyl-CoA) (EC 2.3.3.8), encoded by G_PHVUL.003G114300 [PHVUL.003G114300] or G_PHVUL.005G043500 [PHVUL.005G043500] or G_PHVUL.001G222900 [PHVUL.001G222900] or G_PHVUL.006G118100 [PHVUL.006G118100] or G_PHVUL.002G064600 [PHVUL.002G064600].
- ATP + CoA + succinate <=> ADP + phosphate + succinyl-CoA in the cytosol. Succinate:CoA ligase (ADP-forming) (EC 6.2.1.5), encoded by G_PHVUL.004G139300 [PHVUL.004G139300] or G_PHVUL.007G190800 [PHVUL.007G190800].

superpathway of glycosphingolipids biosynthesis
- UDP-alpha-D-glucose + a sphingosine ceramide => H+ + UDP + a beta-D-glucosyl-N-acylsphingosine in the cytosol. UDPglucose:N-acylsphingosine D-glucosyltransferase (EC 2.4.1.80), encoded by G_PHVUL.002G308700 [PHVUL.002G308700] or G_PHVUL.004G176200 [PHVUL.004G176200].

stearate biosynthesis I (animals and fungi)
- H2O + stearoyl-CoA => H+ + CoA + stearate in the cytosol. fatty-acid-CoA thioesterase (octadecanoate) (EC 3.1.2.2), encoded by G_PHVUL.008G050200 [PHVUL.008G050200] or G_PHVUL.008G065700 [PHVUL.008G065700] or G_PHVUL.008G073300 [PHVUL.008G073300] or G_PHVUL.008G263600 [PHVUL.008G263600] or G_PHVUL.009G160000 [PHVUL.009G160000] or G_PHVUL.003G058900 [PHVUL.003G058900] or G_PHVUL.010G148100 [PHVUL.010G148100] or G_PHVUL.010G093700 [PHVUL.010G093700] or G_PHVUL.010G098200 [PHVUL.010G098200].
- NADP+ + stearoyl-CoA <=> H+ + NADPH + (2E)-octadec-2-enoyl-CoA in the cytosol. rxn07575 (EC 1.3.1.-), encoded by G_PHVUL.008G208700 [PHVUL.008G208700].

Arginine and proline metabolism
- H+ + phosphate + L-citrulline => L-ornithine + carbamoyl phosphate in the cytosol. Carbamoyl-phosphate:L-ornithine carbamoyltransferase (EC 2.1.3.3), no gene assigned.
- 2-oxoglutarate + L-ornithine <=> L-glutamate + L-glutamate-5-semialdehyde in the cytosol. L-Ornithine:2-oxo-acid aminotransferase (EC 2.6.1.13), encoded by G_PHVUL.002G180400 [PHVUL.002G180400].

nucleoside and nucleotide degradation (archaea)
- ATP + cytidine => H+ + ADP + CMP in the cytosol. ATP:cytidine 5'-phosphotransferase (EC 2.7.1.213), no gene assigned.

thiamine salvage IV (yeast)
- H2O + thiamine => H+ + 4-amino-2-methyl-5-pyrimidinemethanol + 5-(2-hydroxyethyl)-4-methylthiazole in the cytosol. Thiamin hydrolase (EC 3.5.99.2), encoded by G_PHVUL.003G113400 [PHVUL.003G113400] or G_PHVUL.008G137801 [PHVUL.008G137801].

D-galactose degradation I (Leloir pathway)
- UDP-alpha-D-glucose + alpha-D-galactose 1-phosphate => alpha-D-glucopyranose 1-phosphate + UDP-alpha-D-galactose in the cytosol. UDPglucose:alpha-D-galactose-1-phosphate uridylyltransferase (EC 2.7.7.12), no gene assigned.

2-oxoglutarate decarboxylation to succinyl-CoA
- CoA + a [2-oxoglutarate dehydrogenase E2 protein] N6-S-succinyldihydrolipoyl-L-lysine => a [2-oxoglutarate dehydrogenase E2 protein] N6-dihydrolipoyl-L-lysine + succinyl-CoA in the cytosol. dihydrolipoamide S-succinyltransferase (EC 2.3.1.61), encoded by G_PHVUL.008G269300 [PHVUL.008G269300].
- NAD+ + a [2-oxoglutarate dehydrogenase E2 protein] N6-dihydrolipoyl-L-lysine => H+ + NADH + a [2-oxoglutarate dehydrogenase E2 protein] N6-lipoyl-L-lysine in the cytosol. RXN-7716 (EC 1.8.1.4), encoded by G_PHVUL.009G254900 [PHVUL.009G254900] or G_PHVUL.003G112300 [PHVUL.003G112300] or G_PHVUL.003G118800 [PHVUL.003G118800].

phosphatidate metabolism, as a signaling molecule
- ATP + a phosphatidate => ADP + a 1,2-diacyl-sn-glycerol 3-diphosphate in the cytosol. RXN-13336 (EC 2.7.4.-), no gene assigned.
- H2O + a 1,2-diacyl-sn-glycerol 3-diphosphate => H+ + phosphate + a phosphatidate in the cytosol. 1,2-diacyl-sn-glycerol 3-phosphate phosphohydrolase (EC 3.1.3.81), encoded by G_PHVUL.003G031400 [PHVUL.003G031400] or G_PHVUL.007G032600 [PHVUL.007G032600] or G_PHVUL.007G032700 [PHVUL.007G032700] or G_PHVUL.006G072700 [PHVUL.006G072700].

Methane metabolism
- ATP + beta-D-fructofuranose 6-phosphate => H+ + ADP + beta-D-fructose 1,6-bisphosphate in the cytosol. 6PFRUCTPHOS-RXN (EC 2.7.1.11), encoded by G_PHVUL.010G143900 [PHVUL.010G143900] or G_PHVUL.003G289600 [PHVUL.003G289600] or G_PHVUL.003G088700 [PHVUL.003G088700] or G_PHVUL.009G112450 [PHVUL.009G112450] or G_PHVUL.005G165100 [PHVUL.005G165100] or G_PHVUL.011G134700 [PHVUL.011G134700] or G_PHVUL.011G018700 [PHVUL.011G018700] or G_PHVUL.004G173900 [PHVUL.004G173900] or G_PHVUL.007G136000 [PHVUL.007G136000] or G_PHVUL.002G148700 [PHVUL.002G148700] or G_PHVUL.002G306800 [PHVUL.002G306800].

benzoate biosynthesis I (CoA-dependent, beta-oxidative)
- H2O + benzoyl-CoA => H+ + CoA + benzoate in the cytosol. RXN-2005, no gene assigned.
- H2O + benzylbenzoate => H+ + benzoate + benzyl alcohol in the cytosol. RXN-11272, encoded by G_PHVUL.002G274500 [PHVUL.002G274500] or G_PHVUL.002G047500 [PHVUL.002G047500] or G_PHVUL.001G146300 [PHVUL.001G146300] or G_PHVUL.001G075000 [PHVUL.001G075000] or G_PHVUL.001G020501 [PHVUL.001G020501] or G_PHVUL.001G188600 [PHVUL.001G188600] or G_PHVUL.001G198900 [PHVUL.001G198900] or G_PHVUL.001G051600 [PHVUL.001G051600] or G_PHVUL.007G183400 [PHVUL.007G183400] or G_PHVUL.007G054200 [PHVUL.007G054200] or G_PHVUL.007G264900 [PHVUL.007G264900] or G_PHVUL.007G167600 [PHVUL.007G167600] or G_PHVUL.007G064700 [PHVUL.007G064700] or G_PHVUL.007G064600 [PHVUL.007G064600] or G_PHVUL.007G103700 [PHVUL.007G103700] or G_PHVUL.007G054300 [PHVUL.007G054300] or G_PHVUL.007G025700 [PHVUL.007G025700] or G_PHVUL.007G054400 [PHVUL.007G054400] or G_PHVUL.004G074400 [PHVUL.004G074400] or G_PHVUL.004G020000 [PHVUL.004G020000] or G_PHVUL.004G123800 [PHVUL.004G123800] or G_PHVUL.004G123700 [PHVUL.004G123700] or G_PHVUL.004G133100 [PHVUL.004G133100] or G_PHVUL.004G133000 [PHVUL.004G133000] or G_PHVUL.004G123900 [PHVUL.004G123900] or G_PHVUL.004G057500 [PHVUL.004G057500] or G_PHVUL.004G132800 [PHVUL.004G132800] or G_PHVUL.004G074300 [PHVUL.004G074300] or G_PHVUL.004G073600 [PHVUL.004G073600] or G_PHVUL.008G186600 [PHVUL.008G186600] or G_PHVUL.008G004600 [PHVUL.008G004600] or G_PHVUL.008G149400 [PHVUL.008G149400] or G_PHVUL.011G197000 [PHVUL.011G197000] or G_PHVUL.011G100900 [PHVUL.011G100900] or G_PHVUL.011G100800 [PHVUL.011G100800] or G_PHVUL.005G016400 [PHVUL.005G016400] or G_PHVUL.009G063600 [PHVUL.009G063600] or G_PHVUL.009G183100 [PHVUL.009G183100] or G_PHVUL.009G042400 [PHVUL.009G042400] or G_PHVUL.009G262300 [PHVUL.009G262300] or G_PHVUL.009G183000 [PHVUL.009G183000] or G_PHVUL.009G223500 [PHVUL.009G223500] or G_PHVUL.009G154000 [PHVUL.009G154000] or G_PHVUL.003G295000 [PHVUL.003G295000] or G_PHVUL.003G208000 [PHVUL.003G208000] or G_PHVUL.003G295300 [PHVUL.003G295300] or G_PHVUL.003G295200 [PHVUL.003G295200] or G_PHVUL.003G295100 [PHVUL.003G295100] or G_PHVUL.010G021001 [PHVUL.010G021001] or G_PHVUL.010G086500 [PHVUL.010G086500] or G_PHVUL.010G086400 [PHVUL.010G086400] or G_PHVUL.010G124800 [PHVUL.010G124800].

3-phosphoinositide biosynthesis
- H2O + 1-phosphatidyl-1D-myo-inositol 3,5-bisphosphate => phosphate + a 1-phosphatidyl-1D-myo-inositol 3-phosphate in the cytosol. RXN-10938 (EC 3.1.3.-), encoded by G_PHVUL.010G125000 [PHVUL.010G125000] or G_PHVUL.003G127200 [PHVUL.003G127200] or G_PHVUL.003G059900 [PHVUL.003G059900] or G_PHVUL.009G223600 [PHVUL.009G223600] or G_PHVUL.011G001200 [PHVUL.011G001200] or G_PHVUL.001G017200 [PHVUL.001G017200].

Vitamin B6 metabolism
- H2O + pyridoxal 5'-phosphate => phosphate + pyridoxal in the cytosol. 3.1.3.74-RXN, encoded by G_PHVUL.010G011200 [PHVUL.010G011200] or G_PHVUL.010G014800 [PHVUL.010G014800] or G_PHVUL.011G062900 [PHVUL.011G062900] or G_PHVUL.008G119500 [PHVUL.008G119500] or G_PHVUL.007G056000 [PHVUL.007G056000] or G_PHVUL.007G208000 [PHVUL.007G208000] or G_PHVUL.001G219300 [PHVUL.001G219300] or G_PHVUL.L007043 [PHVUL.L007043].

indole-3-acetate activation I
- H2O + (indol-3-yl)acetyl-L-alanine => (indol-3-yl)acetate + L-alanine in the cytosol. IAA-Ala conjugate hydrolase (EC 3.5.1.-), encoded by G_PHVUL.009G127200 [PHVUL.009G127200].
- H2O + (indol-3-yl)acetyl-L-leucine => (indol-3-yl)acetate + L-leucine in the cytosol. IAA-Leu conjugate hydrolase (EC 3.5.1.-), encoded by G_PHVUL.009G038900 [PHVUL.009G038900].

GABA shunt
- H+ + L-glutamate => CO2 + 4-aminobutanoate in the cytosol. L-Glutamate 1-carboxy-lyase (EC 4.1.1.15), encoded by G_PHVUL.008G239700 [PHVUL.008G239700] or G_PHVUL.004G144400 [PHVUL.004G144400] or G_PHVUL.004G144500 [PHVUL.004G144500] or G_PHVUL.006G087600 [PHVUL.006G087600] or G_PHVUL.002G185800 [PHVUL.002G185800] or G_PHVUL.002G185900 [PHVUL.002G185900] or G_PHVUL.002G186000 [PHVUL.002G186000].

D-galactose detoxification
- ATP + alpha-D-galactopyranose => H+ + ADP + alpha-D-galactose 1-phosphate in the cytosol. ATP:D-galactose 1-phosphotransferase (EC 2.7.1.6), encoded by G_PHVUL.010G104600 [PHVUL.010G104600] or G_PHVUL.003G116700 [PHVUL.003G116700].
- H+ + alpha-D-galactose 1-phosphate + UTP => diphosphate + UDP-alpha-D-galactose in the cytosol. UTP:alpha-D-hexose-1-phosphate uridylyltransferase (EC 2.7.7.10, 2.7.7.64), encoded by G_PHVUL.004G080400 [PHVUL.004G080400] or G_PHVUL.004G082000 [PHVUL.004G082000] or G_PHVUL.009G130500 [PHVUL.009G130500].

UDP-N-acetyl-beta-L-fucosamine biosynthesis
- UDP-2-acetamido-2,6-dideoxy-beta-L-arabino-hex-4-ulose <=> UDP-2-acetamido-2,6-dideoxy-beta-L-lyxo-4-hexulose in the cytosol. RXN-14759, encoded by G_PHVUL.001G101300 [PHVUL.001G101300].

sucrose biosynthesis II
- UDP-alpha-D-glucose + beta-D-fructofuranose 6-phosphate => H+ + UDP + sucrose 6F-phosphate in the cytosol. SPS (EC 2.4.1.14), encoded by G_PHVUL.003G170100 [PHVUL.003G170100] or G_PHVUL.005G002600 [PHVUL.005G002600] or G_PHVUL.006G031700 [PHVUL.006G031700].
- H2O + sucrose 6F-phosphate => phosphate + sucrose in the cytosol. Sucrose-6-phosphate phosphohydrolase (EC 3.1.3.24), encoded by G_PHVUL.007G233700 [PHVUL.007G233700] or G_PHVUL.007G265500 [PHVUL.007G265500].

ethylene biosynthesis I (plants)
- H2O + ATP + L-methionine => S-adenosyl-L-methionine + phosphate + diphosphate in the cytosol. ATP:L-methione S-adenosyltransferase (EC 2.5.1.6), encoded by G_PHVUL.003G120000 [PHVUL.003G120000] or G_PHVUL.003G120201 [PHVUL.003G120201] or G_PHVUL.003G120300 [PHVUL.003G120300] or G_PHVUL.007G148000 [PHVUL.007G148000] or G_PHVUL.007G148100 [PHVUL.007G148100] or G_PHVUL.007G210700 [PHVUL.007G210700] or G_PHVUL.001G216600 [PHVUL.001G216600] or G_PHVUL.001G222800 [PHVUL.001G222800] or G_PHVUL.001G179500 [PHVUL.001G179500] or G_PHVUL.001G216700 [PHVUL.001G216700].

nicotine degradation I (pyridine pathway)
- H2O + 2-oxoglutaramate => ammonium + 2-oxoglutarate in the cytosol. 2-Oxoglutaramate amidohydrolase (EC 3.5.1.111), encoded by G_PHVUL.009G081000 [PHVUL.009G081000].

curcuminoid biosynthesis
- ATP + CoA + cinnamate => AMP + diphosphate + cinnamoyl-CoA in the cytosol. trans-Cinnamate:CoA ligase (AMP-forming) (EC 6.2.1.-), encoded by G_PHVUL.006G086100 [PHVUL.006G086100].

Citrate cycle (TCA cycle)
- NADP+ + D-threo-isocitrate <=> H+ + NADPH + oxalosuccinate in the cytosol. IDH (ambiguous), encoded by G_PHVUL.005G043900 [PHVUL.005G043900] or G_PHVUL.008G239900 [PHVUL.008G239900] or G_PHVUL.004G011200 [PHVUL.004G011200].
- H+ + oxalosuccinate <=> CO2 + 2-oxoglutarate in the cytosol. Oxalosuccinate:NADP+ oxidoreductase (decarboxylating), encoded by G_PHVUL.005G043900 [PHVUL.005G043900] or G_PHVUL.008G239900 [PHVUL.008G239900] or G_PHVUL.004G011200 [PHVUL.004G011200].

superpathway of fucose and rhamnose degradation
- H2O + NAD+ + (S)-lactaldehyde <=> 2 H+ + NADH + (S)-lactate in the cytosol. (S)-lactaldehyde:NAD+ oxidoreductase (EC 1.2.1.22), encoded by G_PHVUL.L009143 [PHVUL.L009143] or G_PHVUL.002G275200 [PHVUL.002G275200] or G_PHVUL.001G072600 [PHVUL.001G072600] or G_PHVUL.004G018000 [PHVUL.004G018000] or G_PHVUL.011G059400 [PHVUL.011G059400] or G_PHVUL.009G226700 [PHVUL.009G226700] or G_PHVUL.009G126400 [PHVUL.009G126400] or G_PHVUL.003G258500 [PHVUL.003G258500] or G_PHVUL.003G113500 [PHVUL.003G113500] or G_PHVUL.003G199100 [PHVUL.003G199100] or G_PHVUL.003G052500 [PHVUL.003G052500] or G_PHVUL.002G314000 [PHVUL.002G314000] or G_PHVUL.002G072100 [PHVUL.002G072100] or G_PHVUL.002G314100 [PHVUL.002G314100] or G_PHVUL.004G162300 [PHVUL.004G162300] or G_PHVUL.004G162200 [PHVUL.004G162200].

Starch and sucrose metabolism
- H2O + sucrose => beta-D-fructofuranose + D-glucopyranose in the cytosol. 3.2.1.48-RXN (EC 3.2.1.26), encoded by G_PHVUL.007G091300 [PHVUL.007G091300] or G_PHVUL.007G203100 [PHVUL.007G203100] or G_PHVUL.001G224200 [PHVUL.001G224200] or G_PHVUL.002G266600 [PHVUL.002G266600].
- H2O + ADP-alpha-D-glucose <=> 2 H+ + AMP + alpha-D-glucopyranose 1-phosphate in the cytosol. ADPglucose sugarphosphohydrolase, encoded by G_PHVUL.003G216900 [PHVUL.003G216900].

D-myo-inositol-5-phosphate metabolism
- H2O + 1-phosphatidyl-1D-myo-inositol 3,5-bisphosphate => phosphate + a 1-phosphatidyl-1D-myo-inositol 5-phosphate in the cytosol. RXN-10958 (EC 3.1.3.95), encoded by G_PHVUL.007G105800 [PHVUL.007G105800].
- H2O + a 1-phosphatidyl-1D-myo-inositol 4,5-bisphosphate => phosphate + a 1-phosphatidyl-1D-myo-inositol 5-phosphate in the cytosol. 1-phosphatidyl-1D-myo-inositol-4,5-bisphosphate 4-phosphohydrolase (EC 3.1.3.78), no gene assigned.

dissimilatory sulfate reduction I (to hydrogen sufide))
- 2 H+ + AMP + sulfite + an oxidized electron carrier <=> adenosine 5'-phosphosulfate + a reduced two electron carrier in the cytosol. ADENYLYLSULFATE-REDUCTASE-RXN (EC 1.8.99.2), encoded by G_PHVUL.006G149200 [PHVUL.006G149200].
- H+ + ATP + sulfate => diphosphate + adenosine 5'-phosphosulfate in the cytosol. ATP:sulfate adenylyltransferase (EC 2.7.7.4), encoded by G_PHVUL.004G045400 [PHVUL.004G045400] or G_PHVUL.007G062900 [PHVUL.007G062900].

Amino sugar and nucleotide sugar metabolism
- NADH + 2 a ferricytochrome b5 <=> H+ + NAD+ + 2 a ferrocytochrome b5 in the cytosol. NADH 5alpha-reductase (EC 1.6.2.2), encoded by G_PHVUL.003G162900 [PHVUL.003G162900] or G_PHVUL.003G257700 [PHVUL.003G257700] or G_PHVUL.011G187800 [PHVUL.011G187800] or G_PHVUL.008G168000 [PHVUL.008G168000] or G_PHVUL.001G107300 [PHVUL.001G107300].

3-hydroxypropanoate cycle
- ATP + hydrogencarbonate + a [biotin carboxyl-carrier-protein dimer]-N6-biotinyl-L-lysine => H+ + ADP + phosphate + a [carboxyl-carrier protein dimer]-N6-carboxybiotinyl-L-lysine in the cytosol. biotin carboxylase (EC 6.3.4.14), encoded by G_PHVUL.009G028700 [PHVUL.009G028700] or G_PHVUL.002G302900 [PHVUL.002G302900].

cyanate degradation
- H+ + hydrogencarbonate <=> H2O + CO2 in the cytosol. Carbonic acid hydro-lyase (EC 4.2.1.1), no gene assigned.
- H+ + hydrogencarbonate + cyanate => CO2 + carbamate in the cytosol. Cyanate C-N-lyase, encoded by G_PHVUL.007G275000 [PHVUL.007G275000].

L-cysteine biosynthesis III (from L-homocysteine)
- L-cystathionine => H+ + (2Z)-2-aminobut-2-enoate + L-cysteine in the cytosol. RXN-14048, encoded by G_PHVUL.007G204900 [PHVUL.007G204900] or G_PHVUL.007G209500 [PHVUL.007G209500] or G_PHVUL.001G222200 [PHVUL.001G222200].

pyrimidine ribonucleosides salvage I
- ATP + uridine => H+ + ADP + UMP in the cytosol. ATP:uridine 5'-phosphotransferase (EC 2.7.1.48), encoded by G_PHVUL.003G180800 [PHVUL.003G180800] or G_PHVUL.003G210100 [PHVUL.003G210100] or G_PHVUL.003G044700 [PHVUL.003G044700] or G_PHVUL.008G281900 [PHVUL.008G281900] or G_PHVUL.004G066400 [PHVUL.004G066400] or G_PHVUL.001G114500 [PHVUL.001G114500] or G_PHVUL.001G156700 [PHVUL.001G156700] or G_PHVUL.006G059500 [PHVUL.006G059500] or G_PHVUL.002G095000 [PHVUL.002G095000].

adenine and adenosine salvage VI
- ATP + adenosine => H+ + ADP + AMP in the cytosol. ATP:adenosine 5'-phosphotransferase (EC 2.7.1.20), encoded by G_PHVUL.010G070000 [PHVUL.010G070000] or G_PHVUL.007G150300 [PHVUL.007G150300] or G_PHVUL.001G178000 [PHVUL.001G178000].

glycine biosynthesis III
- L-alanine + glyoxylate <=> pyruvate + glycine in the cytosol. L-Alanine:glyoxylate aminotransferase (EC 2.6.1.44), encoded by G_PHVUL.010G078258 [PHVUL.010G078258] or G_PHVUL.008G087600 [PHVUL.008G087600] or G_PHVUL.006G029100 [PHVUL.006G029100] or G_PHVUL.002G150800 [PHVUL.002G150800] or G_PHVUL.002G263500 [PHVUL.002G263500].

jadomycin biosynthesis
- ATP + acetyl-CoA + hydrogencarbonate => H+ + ADP + phosphate + malonyl-CoA in the cytosol. Acetyl-CoA:carbon-dioxide ligase (ADP-forming) (EC 6.4.1.2), encoded by G_PHVUL.003G256800 [PHVUL.003G256800] or G_PHVUL.009G028700 [PHVUL.009G028700] or G_PHVUL.005G175100 [PHVUL.005G175100] or G_PHVUL.005G175400 [PHVUL.005G175400] or G_PHVUL.008G108700 [PHVUL.008G108700] or G_PHVUL.008G053000 [PHVUL.008G053000] or G_PHVUL.004G034300 [PHVUL.004G034300] or G_PHVUL.004G035000 [PHVUL.004G035000] or G_PHVUL.001G247000 [PHVUL.001G247000] or G_PHVUL.006G066900 [PHVUL.006G066900] or G_PHVUL.002G278116 [PHVUL.002G278116] or G_PHVUL.002G302900 [PHVUL.002G302900].

pentose phosphate pathway (oxidative branch) I
- NADP+ + D-gluconate 6-phosphate => NADPH + CO2 + D-ribulose 5-phosphate in the cytosol. 6-Phospho-D-gluconate:NADP+ 2-oxidoreductase (decarboxylating) (EC 1.1.1.44), encoded by G_PHVUL.008G023700 [PHVUL.008G023700] or G_PHVUL.004G046100 [PHVUL.004G046100] or G_PHVUL.002G295300 [PHVUL.002G295300] or G_PHVUL.002G295104 [PHVUL.002G295104].
- D-glucopyranose 6-phosphate + NADP+ => H+ + NADPH + 6-phospho D-glucono-1,5-lactone in the cytosol. D-Glucose-6-phosphate:NADP+ 1-oxoreductase (EC 1.1.1.49), encoded by G_PHVUL.010G143200 [PHVUL.010G143200] or G_PHVUL.008G016900 [PHVUL.008G016900] or G_PHVUL.008G148700 [PHVUL.008G148700] or G_PHVUL.004G057000 [PHVUL.004G057000] or G_PHVUL.001G223300 [PHVUL.001G223300].

pyrimidine deoxyribonucleotide phosphorylation
- ATP + dCMP => ADP + dCDP in the cytosol. ATP:CMP phosphotransferase (EC 2.7.4.13, 2.7.4.14, 2.7.4.25), encoded by G_PHVUL.010G040800 [PHVUL.010G040800].

4-amino-2-methyl-5-diphosphomethylpyrimidine biosynthesis
- ATP + 4-amino-2-methyl-5-(phosphooxymethyl)pyrimidine => ADP + 4-amino-2-methyl-5-(diphosphooxymethyl)pyrimidine in the cytosol. ATP:4-amino-2-methyl-5-phosphomethylpyrimidine phosphotransferase (EC 2.7.4.7), encoded by G_PHVUL.006G216300 [PHVUL.006G216300].

esculetin modification
- UDP-alpha-D-glucose + esculetin <=> H+ + UDP + esculin in the cytosol. RXN-14182 (EC 2.4.1.-), encoded by G_PHVUL.003G097400 [PHVUL.003G097400] or G_PHVUL.003G046900 [PHVUL.003G046900] or G_PHVUL.003G097200 [PHVUL.003G097200] or G_PHVUL.003G047000 [PHVUL.003G047000] or G_PHVUL.008G131100 [PHVUL.008G131100] or G_PHVUL.008G130100 [PHVUL.008G130100] or G_PHVUL.002G093300 [PHVUL.002G093300] or G_PHVUL.002G093400 [PHVUL.002G093400] or G_PHVUL.002G094950 [PHVUL.002G094950] or G_PHVUL.002G054100 [PHVUL.002G054100].
- H2O + esculin <=> D-glucopyranose + esculetin in the cytosol. cichoriin transglucosylase (6-O-glucosyltransferase activity) (EC 2.4.1.-), no gene assigned.

trehalose biosynthesis I
- UDP-alpha-D-glucose + D-glucopyranose 6-phosphate <=> H+ + UDP + alpha,alpha-trehalose 6-phosphate in the cytosol. UDPglucose:D-glucose-6-phosphate 1-alpha-D-glucosyltransferase (EC 2.4.1.15), encoded by G_PHVUL.003G016300 [PHVUL.003G016300] or G_PHVUL.003G150400 [PHVUL.003G150400] or G_PHVUL.003G053000 [PHVUL.003G053000] or G_PHVUL.003G198800 [PHVUL.003G198800] or G_PHVUL.009G180300 [PHVUL.009G180300] or G_PHVUL.005G076500 [PHVUL.005G076500] or G_PHVUL.011G170300 [PHVUL.011G170300] or G_PHVUL.011G127700 [PHVUL.011G127700] or G_PHVUL.007G031800 [PHVUL.007G031800] or G_PHVUL.002G072400 [PHVUL.002G072400] or G_PHVUL.002G243600 [PHVUL.002G243600] or G_PHVUL.002G102300 [PHVUL.002G102300].

D-arabinose degradation I
- H2O + NAD+ + glycolaldehyde <=> 2 H+ + NADH + glycolate in the cytosol. glycolaldehyde:NAD+ oxidoreductase (EC 1.2.1.21), encoded by G_PHVUL.L009143 [PHVUL.L009143] or G_PHVUL.002G275200 [PHVUL.002G275200] or G_PHVUL.001G072600 [PHVUL.001G072600] or G_PHVUL.004G018000 [PHVUL.004G018000] or G_PHVUL.011G059400 [PHVUL.011G059400] or G_PHVUL.009G226700 [PHVUL.009G226700] or G_PHVUL.009G126400 [PHVUL.009G126400] or G_PHVUL.003G258500 [PHVUL.003G258500] or G_PHVUL.003G113500 [PHVUL.003G113500] or G_PHVUL.003G199100 [PHVUL.003G199100] or G_PHVUL.003G052500 [PHVUL.003G052500] or G_PHVUL.002G314000 [PHVUL.002G314000] or G_PHVUL.002G072100 [PHVUL.002G072100] or G_PHVUL.002G314100 [PHVUL.002G314100] or G_PHVUL.004G162300 [PHVUL.004G162300] or G_PHVUL.004G162200 [PHVUL.004G162200].

formaldehyde oxidation IV (thiol-independent)
- H2O + NAD+ + formaldehyde <=> 2 H+ + NADH + formate in the cytosol. Formaldehyde:NAD+ oxidoreductase (EC 1.2.1.46), encoded by G_PHVUL.L009143 [PHVUL.L009143] or G_PHVUL.002G275200 [PHVUL.002G275200] or G_PHVUL.001G072600 [PHVUL.001G072600] or G_PHVUL.004G018000 [PHVUL.004G018000] or G_PHVUL.011G059400 [PHVUL.011G059400] or G_PHVUL.009G226700 [PHVUL.009G226700] or G_PHVUL.009G126400 [PHVUL.009G126400] or G_PHVUL.003G258500 [PHVUL.003G258500] or G_PHVUL.003G113500 [PHVUL.003G113500] or G_PHVUL.003G199100 [PHVUL.003G199100] or G_PHVUL.003G052500 [PHVUL.003G052500] or G_PHVUL.002G314000 [PHVUL.002G314000] or G_PHVUL.002G072100 [PHVUL.002G072100] or G_PHVUL.002G314100 [PHVUL.002G314100] or G_PHVUL.004G162300 [PHVUL.004G162300] or G_PHVUL.004G162200 [PHVUL.004G162200].

xylitol degradation
- NAD+ + xylitol <=> H+ + NADH + D-xylulose in the cytosol. Xylitol:NAD+ 2-oxidoreductase (D-xylulose-forming) (EC 1.1.1.9), encoded by G_PHVUL.003G171900 [PHVUL.003G171900] or G_PHVUL.003G245900 [PHVUL.003G245900].

thiazole biosynthesis II (aerobic bacteria)
- oxygen + glycine => H+ + hydrogen peroxide + 2-iminoacetate in the cytosol. glycine oxidase, encoded by G_PHVUL.L001686 [PHVUL.L001686].

superpathway of phospholipid biosynthesis I (bacteria)
- H+ + a phosphatidylserine => CO2 + a phosphatidylethanolamine in the cytosol. PS decarboxylase (EC 4.1.1.65), encoded by G_PHVUL.006G208800 [PHVUL.006G208800] or G_PHVUL.002G057200 [PHVUL.002G057200].

5-hexynoate biosynthesis
- ATP + a soluble [acyl-carrier protein] + hexanoate <=> AMP + diphosphate + a hexanoyl-[acp] in the cytosol. RXN-16468 (EC 6.2.1.47), encoded by G_PHVUL.011G056700 [PHVUL.011G056700] or G_PHVUL.009G058300 [PHVUL.009G058300].

NAD phosphorylation and dephosphorylation
- H2O + NADP+ => phosphate + NAD+ in the cytosol. NADP phosphatase (EC 3.1.3.1, 3.1.3.2), no gene assigned.
- ATP + NAD+ => H+ + ADP + NADP+ in the cytosol. ATP:NAD+ 2'-phosphotransferase (EC 2.7.1.23), encoded by G_PHVUL.009G129700 [PHVUL.009G129700] or G_PHVUL.005G076600 [PHVUL.005G076600] or G_PHVUL.011G022700 [PHVUL.011G022700] or G_PHVUL.001G070700 [PHVUL.001G070700].

L-arginine degradation VI (arginase 2 pathway)
- H+ + H2O + (S)-1-pyrroline-5-carboxylate <=> L-glutamate-5-semialdehyde in the cytosol. L-glutamate 5-semialdehyde dehydratase (spontaneous), no gene assigned.
- 2-oxoglutarate + L-ornithine <=> L-glutamate + L-glutamate-5-semialdehyde in the cytosol. L-Ornithine:2-oxo-acid aminotransferase (EC 2.6.1.13), encoded by G_PHVUL.002G180400 [PHVUL.002G180400].

L-glutamate biosynthesis IV
- H+ + NADH + 2-oxoglutarate + L-glutamine => NAD+ + 2 L-glutamate in the cytosol. L-glutamate:NAD+ oxidoreductase (transaminating) (EC 1.4.1.14), encoded by G_PHVUL.001G076400 [PHVUL.001G076400] or G_PHVUL.009G053900 [PHVUL.009G053900].

Fatty Acid Degradation
- (S)-3-hydroxybutanoyl-CoA <=> (3R)-3-hydroxybutanoyl-CoA in the cytosol. 5.1.2.3-RXN, encoded by G_PHVUL.003G096400 [PHVUL.003G096400] or G_PHVUL.003G096500 [PHVUL.003G096500] or G_PHVUL.004G164800 [PHVUL.004G164800].

aurachin A, B, C and D biosynthesis
- aurachin C epoxide => 4-hydroxy-2-methyl-4-[(2E,6E)-3,7,11-trimethyldodeca-2,6,10-trien-1-yl]quinolin-3(4H)-one 1-oxide in the cytosol. RXN-17356, no gene assigned.
- 4-hydroxy-2-methyl-4-[(2E,6E)-3,7,11-trimethyldodeca-2,6,10-trien-1-yl]quinolin-3(4H)-one 1-oxide <=> 4-hydroxy-2-methyl-3-oxo-4-farnesyl-3,4-dihydroquinoline-1-oxide in the cytosol. RXN-17334, encoded by G_PHVUL.007G016700 [PHVUL.007G016700] or G_PHVUL.001G053900 [PHVUL.001G053900] or G_PHVUL.002G000800 [PHVUL.002G000800].

TCA cycle IV (2-oxoglutarate decarboxylase)
- D-threo-isocitrate => glyoxylate + succinate in the cytosol. ICL (EC 4.1.3.1), encoded by G_PHVUL.011G105500 [PHVUL.011G105500] or G_PHVUL.011G106801 [PHVUL.011G106801].

L-methionine salvage from L-homocysteine
- S-methyl-L-methionine + L-homocysteine => H+ + 2 L-methionine in the cytosol. Homocysteine Methyltransferase (EC 2.1.1.10), encoded by G_PHVUL.003G036100 [PHVUL.003G036100] or G_PHVUL.007G060300 [PHVUL.007G060300] or G_PHVUL.001G153900 [PHVUL.001G153900].

folate transformations II
- H2O + a 5,10-methenyltetrahydrofolate => H+ + a (6S)-5-formyltetrahydrofolate in the cytosol. S-Aminomethyldihydrolipoylprotein:(6S)-tetrahydrofolate, no gene assigned.

oleate biosynthesis I (plants)
- 2 H+ + oxygen + a stearoyl-[acp] + 2 a reduced ferredoxin [iron-sulfur] cluster => 2 H2O + 2 an oxidized ferredoxin [iron-sulfur] cluster + an oleoyl-[acp] in the cytosol. RXN-7903 (EC 1.14.19.2), encoded by G_PHVUL.003G297200 [PHVUL.003G297200] or G_PHVUL.001G064100 [PHVUL.001G064100] or G_PHVUL.001G063500 [PHVUL.001G063500] or G_PHVUL.006G006500 [PHVUL.006G006500].
- ATP + CoA + oleate => AMP + diphosphate + oleoyl-CoA in the cytosol. acyl coa transferase (c18:1(c9)) (EC 6.2.1.3), encoded by G_PHVUL.002G297800 [PHVUL.002G297800] or G_PHVUL.002G164000 [PHVUL.002G164000] or G_PHVUL.006G005500 [PHVUL.006G005500] or G_PHVUL.006G057300 [PHVUL.006G057300] or G_PHVUL.006G005400 [PHVUL.006G005400] or G_PHVUL.007G212500 [PHVUL.007G212500] or G_PHVUL.007G054900 [PHVUL.007G054900] or G_PHVUL.008G163100 [PHVUL.008G163100] or G_PHVUL.008G115400 [PHVUL.008G115400] or G_PHVUL.011G049400 [PHVUL.011G049400] or G_PHVUL.011G020200 [PHVUL.011G020200] or G_PHVUL.009G124800 [PHVUL.009G124800] or G_PHVUL.003G010600 [PHVUL.003G010600] or G_PHVUL.003G036600 [PHVUL.003G036600] or G_PHVUL.010G148300 [PHVUL.010G148300].

formaldehyde oxidation II (glutathione-dependent)
- H2O + S-formylglutathione => H+ + formate + glutathione in the cytosol. S-Formylglutathione hydrolase (EC 3.1.2.12), encoded by G_PHVUL.007G250500 [PHVUL.007G250500].
- glutathione + formaldehyde => S-(hydroxymethyl)glutathione in the cytosol. S-(hydroxymethyl)glutathione synthase (EC 4.4.1.22), no gene assigned.

pyruvate fermentation to butanol I
- NAD+ + butan-1-ol <=> H+ + NADH + butan-1-al in the cytosol. rxn02527 (EC 1.1.1.-), encoded by G_PHVUL.006G222201 [PHVUL.006G222201] or G_PHVUL.001G167100 [PHVUL.001G167100] or G_PHVUL.001G067300 [PHVUL.001G067300] or G_PHVUL.001G064000 [PHVUL.001G064000] or G_PHVUL.007G154200 [PHVUL.007G154200] or G_PHVUL.004G136700 [PHVUL.004G136700] or G_PHVUL.008G207900 [PHVUL.008G207900] or G_PHVUL.008G207800 [PHVUL.008G207800] or G_PHVUL.008G207700 [PHVUL.008G207700] or G_PHVUL.008G104700 [PHVUL.008G104700] or G_PHVUL.L002337 [PHVUL.L002337] or G_PHVUL.011G018000 [PHVUL.011G018000] or G_PHVUL.009G134700 [PHVUL.009G134700] or G_PHVUL.009G149500 [PHVUL.009G149500].
- NADP+ + butan-1-ol <=> H+ + NADPH + butan-1-al in the cytosol. rxn02528 (EC 1.1.1.2), encoded by G_PHVUL.010G016600 [PHVUL.010G016600] or G_PHVUL.010G016900 [PHVUL.010G016900] or G_PHVUL.010G017000 [PHVUL.010G017000] or G_PHVUL.010G017400 [PHVUL.010G017400] or G_PHVUL.010G016700 [PHVUL.010G016700] or G_PHVUL.010G017200 [PHVUL.010G017200] or G_PHVUL.010G017300 [PHVUL.010G017300] or G_PHVUL.010G016800 [PHVUL.010G016800] or G_PHVUL.010G017100 [PHVUL.010G017100] or G_PHVUL.003G033300 [PHVUL.003G033300] or G_PHVUL.003G091300 [PHVUL.003G091300] or G_PHVUL.011G007600 [PHVUL.011G007600] or G_PHVUL.007G180800 [PHVUL.007G180800] or G_PHVUL.001G109700 [PHVUL.001G109700] or G_PHVUL.006G092800 [PHVUL.006G092800] or G_PHVUL.006G095500 [PHVUL.006G095500].

purine deoxyribonucleosides salvage
- ATP + dAMP => ADP + dADP in the cytosol. ATP:AMP phosphotransferase (EC 2.7.4.11, 2.7.4.13), no gene assigned.